One subsystem of fwgem Ectocarpus sp6 SP, a genome-scale metabolic model of Ectocarpus: 12 reactions and 15 genes.

1. formimidoyltetrahydrofolate cyclodeaminase
   5-formimidoyltetrahydrofolate + 2 H+ <-> ammonium + a 5,10-methenyltetrahydrofolate  (cytosol)
   Genes: Ecto_sp6_S_contig11_1429_1

2. 5,10-Methenyltetrahydrofolate 5-hydrolase(decyclizing)
   a 5,10-methenyltetrahydrofolate + H2O <-> an N10-formyltetrahydrofolate + H+  (cytosol)
   Genes: (Ecto_sp6_S_contig31_9456_1) or (Ecto_sp6_S_contig59_14439_1) or (Ecto_sp6_S_contig72_16372_1)

3. 10-Formyltetrahydrofolate amidohydrolase
   an N10-formyltetrahydrofolate + H2O -> a tetrahydrofolate + formate + H+  (cytosol)
   Genes: Ecto_sp6_S_contig43_12197_1

4. 5,10-Methylenetetrahydrofolate:glycine hydroxymethyltransferase
   L-serine + a tetrahydrofolate <-> glycine + a 5,10-methylenetetrahydrofolate + H2O  (cytosol)
   Genes: (Ecto_sp6_S_contig144_3795_1) or (Ecto_sp6_S_contig51_13562_1) or (Ecto_sp6_S_contig115_1691_1) or (Ecto_sp6_S_contig31_9478_1) or (Ecto_sp6_S_contig51_13562_1 and Ecto_sp6_S_contig115_1691_1)

5. 5,10-methylenetetrahydrofolate:NADP+ oxidoreductase
   a 5,10-methylenetetrahydrofolate + NADP+ <-> a 5,10-methenyltetrahydrofolate + NADPH  (cytosol)
   Genes: (Ecto_sp6_S_contig31_9456_1) or (Ecto_sp6_S_contig59_14439_1) or (Ecto_sp6_S_contig72_16372_1)

6. Guanine aminohydrolase
   H+ + H2O + guanine -> ammonium + xanthine  (cytosol)
   Genes: (Ecto_sp6_S_contig125_2454_1) or (Ecto_sp6_S_contig6_14546_1)

7. xanthine:NAD+ oxidoreductase
   xanthine + NAD+ + H2O <-> urate + NADH + H+  (cytosol)
   Genes: (Ecto_sp6_S_contig2_5916_1) or (Ecto_sp6_S_contig21_6522_1 and Ecto_sp6_S_contig2_5983_1)

8. RXN-15124
   2-aminoprop-2-enoate -> 2-iminopropanoate  (cytosol)

9. RXN-15127
   2-iminopropanoate + H2O -> pyruvate + ammonium  (cytosol)
   Genes: Ecto_sp6_S_contig75_16571_1

10. RXN-8751
   hypoxanthine + H2O + NAD+ <-> 6,8-dihydroxypurine + NADH + H+  (cytosol)
   Genes: Ecto_sp6_S_contig2_5916_1

11. RXN-8752
   6,8-dihydroxypurine + H2O + NAD+ -> urate + NADH + H+  (cytosol)
   Genes: Ecto_sp6_S_contig2_5916_1

12. RXN-8753
   purine + H2O + NAD+ -> 8-hydroxypurine + NADH + H+  (cytosol)
   Genes: Ecto_sp6_S_contig2_5916_1

Genes: Ecto_sp6_S_contig11_1429_1, Ecto_sp6_S_contig43_12197_1, Ecto_sp6_S_contig144_3795_1, Ecto_sp6_S_contig51_13562_1, Ecto_sp6_S_contig115_1691_1, Ecto_sp6_S_contig31_9478_1, Ecto_sp6_S_contig125_2454_1, Ecto_sp6_S_contig6_14546_1, Ecto_sp6_S_contig31_9456_1, Ecto_sp6_S_contig59_14439_1, Ecto_sp6_S_contig72_16372_1, Ecto_sp6_S_contig75_16571_1, Ecto_sp6_S_contig2_5916_1, Ecto_sp6_S_contig21_6522_1, Ecto_sp6_S_contig2_5983_1

Subsystem: purine nucleobases degradation II (anaerobic)